One subsystem of 1338.85 (emmamglass/PATHGENN), a genome-scale metabolic model of Streptococcus intermedius: 9 reactions and 9 genes.
The model file names no subsystems; reactions are grouped by the subsystem or pathway that their identifiers have in BiGG, VMH, KEGG or MetaCyc, so a group may be only a fragment of its pathway.
Gene identifiers with a prefix, such as siu:SII_1255, appear to be sequence matches in KEGG and can belong to other species.

reaction | equation | compartment | EC | gene rule | PMID
Udp-N-Acetylmuramoyl-L-Alanyl-D-Glutamate:L-Lysine Gamma-Ligase (Adp-Forming) | L-Lysine + UDP-N-acetylmuramoyl-L-alanyl-D-glutamate + ATP -> UDP-N-acetylmuramoyl-L-alanyl-D-glutamyl-L-lysine + ADP + Phosphate + H+ | cytosol | 6.3.2.7 | siu:SII_1255 | -
Udp-N-Acetylmuramoyl-L-Alanyl-D-Glutamyl-L-Lysine:Alanyl-D-Alanine Ligase (Adp-Forming) | UDP-N-acetylmuramoyl-L-alanyl-D-glutamyl-L-lysine + ATP + Ala-Ala <-> UDP-N-acetylmuramoyl-L-alanyl-D-glutamyl-L-lysyl-D-alanyl-D-alanine + ADP + Phosphate + H+ | cytosol | 6.3.2.10 | sib:SIR_0430 or halk:CUU95_12670 or slac:SKTS_14590 | -
Undecaprenyl-diphosphate phosphohydrolase | Bactoprenyl diphosphate + H2O -> Undecaprenylphosphate + Phosphate + 2 H+ | cytosol | 3.6.1.27 | sib:SIR_0387 or sib:SIR_1366 or psed:DM292_00360 | -
Udpmurac(Oyl-L-Ala-D-Gamma-Glu-L-Lys-D-Ala-D-Ala):Undecaprenyl-Phosphate Phospho-N-Acetylmuramoyl-Pentapeptide-Transferase | UDPMurAc(oyl-L-Ala-D-gamma-Glu-L-Lys-D-Ala-D-Ala) + Undecaprenylphosphate <-> MurAc(oyl-L-Ala-D-gamma-Glu-L-Lys-D-Ala-D-Ala)-diphospho- undecaprenol + UMP | cytosol | 2.7.8.13 | sie:SCIM_0321 | -
Udp-N-Acetylmuramoyl-L-Alanyl-Gamma-D-Glutamyl-Meso-2,6-Diaminopimeloyl-D-Alanyl-D-Alanine:Undecaprenyl-Phosphate Phospho-N-Acetylmuramoyl-Pentapeptide-Transferase | Undecaprenylphosphate + UDP-N-acetylmuramoyl-L-alanyl-D-glutamyl-6-carboxy-L-lysyl-D-alanyl- D-alanine <-> UMP + Undecaprenyl-diphospho-N-acetylmuramoyl-L-alanyl-D-glutamyl-meso-2-6-diaminopimeloyl-D-alanyl-D-alanine | cytosol | 2.7.8.13 | sie:SCIM_0321 | -
Udp-N-Acetyl-D-Glucosamine:Undecaprenyl-Diphospho-N-Acetylmuramoyl-L-Alanyl-Gamma-D-Glutamyl-Meso-2,6-Diaminopimeloyl-D-Alanyl-D-Alanine 4-Beta-N-Acetylglucosaminlytransferase | Undecaprenyl-diphospho-N-acetylmuramoyl-L-alanyl-D-glutamyl-meso-2-6-diaminopimeloyl-D-alanyl-D-alanine + UDP-N-acetylglucosamine <-> Undecaprenyl-diphospho-N-acetylmuramoyl--N-acetylglucosamine-L-ala-D-glu-meso-2-6-diaminopimeloyl-D-ala-D-ala + UDP | cytosol | 2.4.1.227 | sib:SIR_1253 | -
Udp-N-Acetyl-D-Glucosamine:N-Acetyl-Alpha-D-Muramyl(Oyl-L-Ala-Gamma-D-Glu-L-Lys-D-Ala-D-Ala)-Diphosphoundecaprenol 4-Beta-N-Acetylglucosaminlytransferase | MurAc(oyl-L-Ala-D-gamma-Glu-L-Lys-D-Ala-D-Ala)-diphospho- undecaprenol + UDP-N-acetylglucosamine <-> Undecaprenyl-diphospho-N-acetylmuramoyl-(N-acetylglucosamine)-L-alanyl-gamma-D-glutamyl-L-lysyl-D-alanyl-D-alanine + UDP | cytosol | 2.4.1.227 | sib:SIR_1253 | -
UDP-N-acetylmuramoyl-L-alanyl-D-glutamate:L-lysine ligase | ATP + L-Lysine + UDP-N-acetylmuramoyl-L-alanyl-D-glutamate -> UDP-N-acetylmuramoyl-L-alanyl-gamma-D-glutamyl-L-lysine + ADP + Phosphate + H+ | cytosol | 6.3.2.7 | - | -
UDP-N-acetylmuramoyl-L-alanyl-D-glutamyl-L-lysine:alanyl-D-alanine | UDP-N-acetylmuramoyl-L-alanyl-gamma-D-glutamyl-L-lysine + ATP + Ala-Ala -> UDPMurAc(oyl-L-Ala-D-gamma-Glu-L-Lys-D-Ala-D-Ala) + ADP + Phosphate + H+ | cytosol | 6.3.2.10 | - | -

Genes: sib:SIR_0430, halk:CUU95_12670, slac:SKTS_14590, sib:SIR_1253, siu:SII_1255, sib:SIR_0387, sib:SIR_1366, psed:DM292_00360, sie:SCIM_0321

Subsystem: Peptidoglycan biosynthesis